A KEGG organism pathway
Organism: Mycobacterium tuberculosis BT1 (Prokaryotes > Bacteria > Actinomycetota > Mycobacterium)
Genes are placed on KEGG's reference pathway by orthology. The organism may not use every step.

[Genes]
- secD (HKBT1_2729): preprotein translocase subunit SecD [K03072]
- secF (HKBT1_2728): preprotein translocase subunit SecF [K03074]
- secE1 (HKBT1_0670): preprotein translocase subunit SecE1 [K03073]
- secG (HKBT1_1530): protein-export membrane protein [K03075]
- secY (HKBT1_0768): preprotein translocase subunit SecY [K03076]
- yajC (HKBT1_2730): preprotein translocase subunit YajC [K03210]
- yidC (HKBT1_4136): putative inner membrane protein translocase component YidC [K03217]
- secA2 (HKBT1_1910): preprotein translocase subunit SecA [K03070; EC 7.4.2.8]
- secA1 (HKBT1_3416): preprotein translocase subunit SecA [K03070; EC 7.4.2.8]
- ftsY (HKBT1_3066): signal recognition particle FtsY [K03110]
- ffh (HKBT1_3061): signal recognition particle protein Ffh [K03106; EC 3.6.5.4]
- tatA (HKBT1_2211): twin arginine translocase protein [K03116]
- tatB (HKBT1_1301): sec-independent translocase [K03117]
- tatC (HKBT1_2210): twin arginine-targeting protein translocase TatC [K03118]

Name of this pathway: Bacterial secretion system - Mycobacterium tuberculosis BT1
KEGG pathway mtut03070
Class: Environmental Information Processing > Membrane transport
